2-methylcitrate cycle II in an organism or community that the file does not name
Subsystem of CG (cumbof/muODE), a genome-scale metabolic model of an organism or community that the file does not name. It holds 3 reactions and 2 genes.

reaction | equation | compartment | EC | gene rule | PMID
(2S,3R)-3-hydroxybutane-1,2,3-tricarboxylate pyruvate-lyase (succinate-forming) | Methylisocitrate <-> Pyruvate + Succinate | cytosol | 4.1.3.30 | CP102272_1_1949 | -
methyisocitrate lyase, mitochondrial | 2-Methylcitrate <-> Pyruvate + Succinate | cytosol | 4.1.3.30 | CP102272_1_1949 | -
(2S,3R)-3-Hydroxybutane-1,2,3-tricarboxylate hydro-lyase | Methylisocitrate <-> H2O + cis-2-Methylaconitate | cytosol | 4.2.1.99 | CP102272_1_5482 | -